Pathway: Histidine metabolism - Escherichia coli W
KEGG pathway ell00340
Organism: Escherichia coli W (Prokaryotes > Bacteria > Enterobacteria > Escherichia)
Projected from a reference pathway through KEGG orthologs, so not all of it need apply to this organism.
Class: Metabolism > Amino acid metabolism

## Histidine biosynthesis, PRPP => histidine (module M00026, complete in this genome)
Step 1: 5-Phospho-alpha-D-ribose 1-diphosphate <=> 1-(5-Phospho-D-ribosyl)-ATP. 1-(5-Phospho-D-ribosyl)-ATP + Diphosphate <=> ATP + 5-Phospho-alpha-D-ribose 1-diphosphate (R01071, EC 2.4.2.17). Catalysed by ATP phosphoribosyltransferase: hisG (WFL_10670).
Step 2: 1-(5-Phospho-D-ribosyl)-ATP => Phosphoribosyl-AMP. 1-(5-Phospho-D-ribosyl)-ATP + H2O <=> Phosphoribosyl-AMP + Diphosphate (R04035, EC 3.6.1.31). Catalysed by phosphoribosyl-AMP cyclohydrolase / phosphoribosyl-ATP pyrophosphohydrolase: hisI (WFL_10705).
Step 3: Phosphoribosyl-AMP => 5-(5-Phospho-D-ribosylaminoformimino)-1-(5-phosphoribosyl)-imidazole-4-carboxamide. Phosphoribosyl-AMP + H2O <=> 5-(5-Phospho-D-ribosylaminoformimino)-1-(5-phosphoribosyl)-imidazole-4-carboxamide (R04037, EC 3.5.4.19). Catalysed by phosphoribosyl-AMP cyclohydrolase / phosphoribosyl-ATP pyrophosphohydrolase: hisI.
Step 4: 5-(5-Phospho-D-ribosylaminoformimino)-1-(5-phosphoribosyl)-imidazole-4-carboxamide <=> N-(5'-Phospho-D-1'-ribulosylformimino)-5-amino-1-(5''-phospho-D-ribosyl)-4-imidazolecarboxamide (R04640, EC 5.3.1.16). Catalysed by phosphoribosylformimino-5-aminoimidazole carboxamide ribotide isomerase: hisA (WFL_10695).
Step 5: N-(5'-Phospho-D-1'-ribulosylformimino)-5-amino-1-(5''-phospho-D-ribosyl)-4-imidazolecarboxamide => D-erythro-1-(Imidazol-4-yl)glycerol 3-phosphate. N-(5'-Phospho-D-1'-ribulosylformimino)-5-amino-1-(5''-phospho-D-ribosyl)-4-imidazolecarboxamide + L-Glutamine <=> D-erythro-1-(Imidazol-4-yl)glycerol 3-phosphate + 1-(5'-Phosphoribosyl)-5-amino-4-imidazolecarboxamide + L-Glutamate (R04558, EC 4.3.2.10). Catalysed by imidazole glycerol-phosphate synthase subunit HisF: hisF (WFL_10700); imidazole glycerol-phosphate synthase subunit HisH: hisH (WFL_10690).
Step 6: D-erythro-1-(Imidazol-4-yl)glycerol 3-phosphate => 3-(Imidazol-4-yl)-2-oxopropyl phosphate. D-erythro-1-(Imidazol-4-yl)glycerol 3-phosphate <=> 3-(Imidazol-4-yl)-2-oxopropyl phosphate + H2O (R03457, EC 4.2.1.19). Catalysed by imidazoleglycerol-phosphate dehydratase / histidinol-phosphatase: hisB (WFL_10685).
Step 7: 3-(Imidazol-4-yl)-2-oxopropyl phosphate <=> L-Histidinol phosphate. L-Histidinol phosphate + 2-Oxoglutarate <=> 3-(Imidazol-4-yl)-2-oxopropyl phosphate + L-Glutamate (R03243, EC 2.6.1.9). Catalysed by histidinol-phosphate aminotransferase: hisC (WFL_10680).
Step 8: L-Histidinol phosphate => L-Histidinol. L-Histidinol phosphate + H2O <=> L-Histidinol + Orthophosphate (R03013, EC 3.1.3.15). Catalysed by imidazoleglycerol-phosphate dehydratase / histidinol-phosphatase: hisB.
Step 9: L-Histidinol => L-Histidinal. L-Histidinol + NAD+ <=> L-Histidinal + NADH + H+ (R03012, EC 1.1.1.23). Catalysed by histidinol dehydrogenase: hisD (WFL_10675).
Step 10: L-Histidinal => L-Histidine. L-Histidinal + H2O + NAD+ <=> L-Histidine + NADH + H+ (R01163, EC 1.1.1.23). Catalysed by histidinol dehydrogenase: hisD.

## Further reactions
  L-Glutamate + L-Cysteine => gamma-L-Glutamyl-L-cysteine. ATP + L-Glutamate + L-Cysteine <=> ADP + Orthophosphate + gamma-L-Glutamyl-L-cysteine (R00894, EC 6.3.2.2). Catalysed by glutamate---cysteine ligase: gshA (WFL_14105).

## Modules complete in this genome
  Histidine biosynthesis, PRPP => histidine (M00026)
